Clostridium_innocuum_HFG2 (aitorres2/Analysis-of-Metabolic-Interactions-in-a-Synthetic-Consortium-Including-Butyrogenic-Gut-Microbes): cholesterol degradation to androstenedione I (cholesterol oxidase)
Organism: [Clostridium] innocuum
38 reactions and 3 genes.

- CoA + 3-Oxoadipyl-CoA -> Acetyl-CoA + Succinyl-CoA in the cytosol. Succinyl-CoA:acetyl-CoA C-acyltransferase (EC 2.3.1.9, 2.3.1.16), encoded by contig_5_40512_41693 or contig_5_39095_40291.
- Acetyl-CoA + Propionyl-CoA <-> CoA + 2-Methylacetoacetyl-CoA in the cytosol. acetyl-CoA:propanoyl-CoA 2-C-acetyltransferase (EC 2.3.1.9, 2.3.1.16), encoded by contig_5_40512_41693 or contig_5_39095_40291.
- Acetyl-CoA + Butyryl-CoA <-> CoA + 3-Oxohexanoyl-CoA in the cytosol. butanoyl-CoA:acetyl-CoA C-butanoyltransferase (EC 2.3.1.9, 2.3.1.16), encoded by contig_5_40512_41693 or contig_5_39095_40291.
- NAD + (S)-Hydroxyhexanoyl-CoA <-> H+ + NADH + 3-Oxohexanoyl-CoA in the cytosol. (S)-Hydroxyhexanoyl-CoA:NAD+ oxidoreductase (EC 1.1.1.35), encoded by contig_5_35675_34839.
- Acetyl-CoA + Octanoyl-CoA <-> CoA + 3-Oxodecanoyl-CoA in the cytosol. Octanoyl-CoA:acetyl-CoA C-acyltransferase (EC 2.3.1.9, 2.3.1.16), encoded by contig_5_40512_41693 or contig_5_39095_40291.
- NAD + (S)-Hydroxydecanoyl-CoA <-> H+ + NADH + 3-Oxodecanoyl-CoA in the cytosol. (S)-Hydroxydecanoyl-CoA:NAD+ oxidoreductase (EC 1.1.1.35), encoded by contig_5_35675_34839.
- Acetyl-CoA + Myristoyl-CoA <-> CoA + 3-Oxopalmitoyl-CoA in the cytosol. myristoyl-CoA:acetylCoA C-myristoyltransferase (EC 2.3.1.9, 2.3.1.16), encoded by contig_5_40512_41693 or contig_5_39095_40291.
- NAD + (S)-3-Hydroxyhexadecanoyl-CoA <-> H+ + NADH + 3-Oxopalmitoyl-CoA in the cytosol. (S)-3-Hydroxyhexadecanoyl-CoA:NAD+ oxidoreductase (EC 1.1.1.35), encoded by contig_5_35675_34839.
- Acetyl-CoA + Decanoyl-CoA <-> CoA + 3-Oxododecanoyl-CoA in the cytosol. Decanoyl-CoA:acetyl-CoA C-acyltransferase (EC 2.3.1.9, 2.3.1.16), encoded by contig_5_40512_41693 or contig_5_39095_40291.
- NAD + (S)-3-Hydroxydodecanoyl-CoA <-> H+ + NADH + 3-Oxododecanoyl-CoA in the cytosol. (S)-3-Hydroxydodecanoyl-CoA:NAD+ oxidoreductase (EC 1.1.1.35), encoded by contig_5_35675_34839.
- Acetyl-CoA + Hexanoyl-CoA <-> CoA + 3-Oxooctanoyl-CoA in the cytosol. Hexanoyl-CoA:acetyl-CoA C-acyltransferase (EC 2.3.1.9, 2.3.1.16), encoded by contig_5_40512_41693 or contig_5_39095_40291.
- NAD + (S)-Hydroxyoctanoyl-CoA <-> H+ + NADH + 3-Oxooctanoyl-CoA in the cytosol. (S)-Hydroxyoctanoyl-CoA:NAD+ oxidoreductase (EC 1.1.1.35), encoded by contig_5_35675_34839.
- CoA + Benzoyl acetyl-CoA <-> H+ + Acetyl-CoA + Benzoyl-CoA in the cytosol. rxn03796 (EC 2.3.1.9, 2.3.1.16), encoded by contig_5_40512_41693 or contig_5_39095_40291.
- Acetyl-CoA + Acyl-CoA <-> CoA + 3-Oxoacyl-CoA in the cytosol. Acyl-CoA:acetyl-CoA C-acyltransferase (EC 2.3.1.9, 2.3.1.16), encoded by contig_5_40512_41693 or contig_5_39095_40291.
- NAD + (S)-3-Hydroxyacyl-CoA <-> H+ + NADH + 3-Oxoacyl-CoA in the cytosol. (3S)-3-Hydroxyacyl-CoA:NAD+ oxidoreductase (EC 1.1.1.35), encoded by contig_5_35675_34839.
- Acetyl-CoA + Lauroyl-CoA <-> CoA + 3-Oxotetradecanoyl-CoA in the cytosol. Lauroyl-CoA:acetyl-CoA C-acyltransferase (EC 2.3.1.9, 2.3.1.16), encoded by contig_5_40512_41693 or contig_5_39095_40291.
- H+ + NADH + 3-Oxotetradecanoyl-CoA -> NAD + (S)-3-Hydroxytetradecanoyl-CoA in the cytosol. (S)-3-Hydroxytetradecanoyl-CoA:NAD+ oxidoreductase (EC 1.1.1.35), encoded by contig_5_35675_34839.
- Acetyl-CoA + OPC6-CoA <-> CoA + 3-Oxo-OPC8-CoA in the cytosol. rxn07681 (EC 2.3.1.9, 2.3.1.16), encoded by contig_5_40512_41693 or contig_5_39095_40291.
- NAD + 3-Hydroxy-OPC8-CoA <-> H+ + NADH + 3-Oxo-OPC8-CoA in the cytosol. rxn07680 (EC 1.1.1.35), encoded by contig_5_35675_34839.
- Acetyl-CoA + OPC4-CoA <-> CoA + 3-Oxo-OPC6-CoA in the cytosol. rxn07685 (EC 2.3.1.9, 2.3.1.16), encoded by contig_5_40512_41693 or contig_5_39095_40291.
- NAD + 3-Hydroxy-OPC6-CoA <-> H+ + NADH + 3-Oxo-OPC6-CoA in the cytosol. rxn07684 (EC 1.1.1.35), encoded by contig_5_35675_34839.
- Acetyl-CoA + (+)-7-Isojasmonic acid CoA <-> CoA + 3-Oxo-OPC4-CoA in the cytosol. rxn07689 (EC 2.3.1.9, 2.3.1.16), encoded by contig_5_40512_41693 or contig_5_39095_40291.
- NAD + 3-Hydroxy-OPC4-CoA <-> H+ + NADH + 3-Oxo-OPC4-CoA in the cytosol. rxn07688 (EC 1.1.1.35), encoded by contig_5_35675_34839.
- Acetyl-CoA + (4Z,7Z,10Z,13Z,16Z,19Z)-Docosahexaenoyl-CoA <-> CoA + (6Z,9Z,12Z,15Z,18Z,21Z)-3-Oxotetracosahexa-6,9,12,15,18,21-enoyl-CoA in the cytosol. rxn07727 (EC 2.3.1.9, 2.3.1.16), encoded by contig_5_40512_41693 or contig_5_39095_40291.
- Acetyl-CoA + (4Z,7Z,10Z,13Z,16Z)-Docosapentaenoyl-CoA <-> CoA + (6Z,9Z,12Z,15Z,18Z)-3-Oxotetracosapenta-6,9,12,15,18-enoyl-CoA in the cytosol. rxn07743 (EC 2.3.1.9, 2.3.1.16), encoded by contig_5_40512_41693 or contig_5_39095_40291.
- CoA + 7-Methyl-3-oxo-6-octenoyl-CoA <-> Acetyl-CoA + 5-Methylhex-4-enoyl-CoA in the cytosol. 7-methyl-3-oxo-6-octenoyl-CoA:acetyl-CoA C-acyltransferase (EC 2.3.1.9, 2.3.1.16), encoded by contig_5_40512_41693 or contig_5_39095_40291.
- CoA + 5-Methyl-3-oxo-4-hexenoyl-CoA <-> H+ + Acetyl-CoA + Dimethylacryloyl-CoA in the cytosol. 3-methylcrotonyl-CoA:acetyl-CoA C-acyltransferase (EC 2.3.1.9, 2.3.1.16), encoded by contig_5_40512_41693 or contig_5_39095_40291.
- NAD + (S)-3-Hydroxybutyryl-CoA <-> H+ + NADH + Acetoacetyl-CoA in the cytosol. (S)-3-Hydroxybutanoyl-CoA:NAD+ oxidoreductase (EC 1.1.1.35), encoded by contig_5_35675_34839.
- NAD + 3alpha,7alpha,24-Trihydroxy-5beta-cholestanoyl-CoA <-> H+ + NADH + 3alpha,7alpha-Dihydroxy-5beta-24-oxocholestanoyl-CoA in the cytosol. 3alpha,7alpha,24-trihydroxy-5beta-cholestanoyl-CoA:NAD+ oxidoreductase (EC 1.1.1.35), encoded by contig_5_35675_34839.
- CoA + 3alpha,7alpha-Dihydroxy-5beta-24-oxocholestanoyl-CoA -> Propionyl-CoA + Chenodeoxyglycocholoyl-CoA in the cytosol. acetyl-CoA C-acyltransferase, putative / 3-ketoacyl-CoA thiolase, putative (EC 2.3.1.9, 2.3.1.16), encoded by contig_5_40512_41693 or contig_5_39095_40291.
- NAD + 3alpha,7alpha,12alpha,24-Tetrahydroxy-5beta-cholestanoyl-CoA <-> H+ + NADH + 3alpha,7alpha,12alpha-Trihydroxy-5beta-24-oxocholestanoyl-CoA in the cytosol. 3alpha,7alpha,12alpha,24-tetrahydroxy-5beta-cholestanoyl-CoA:NAD+ oxidoreductase (EC 1.1.1.35), encoded by contig_5_35675_34839.
- NAD + (24R,25R)-3alpha,7alpha,12alpha,24-Tetrahydroxy-5beta-cholestan-26- oyl-CoA <-> H+ + NADH + 3alpha,7alpha,12alpha-Trihydroxy-5beta-24-oxocholestanoyl-CoA in the cytosol. 3alpha,7alpha,12alpha,24-tetrahydroxy-5beta-cholestanoyl-CoA:NAD+ oxidoreductase (EC 1.1.1.35), encoded by contig_5_35675_34839.
- NAD + (Hydroxymethylphenyl)succinyl-CoA <-> H+ + NADH + Benzoylsuccinyl-CoA in the cytosol. (3S)-3-Hydroxyacyl-CoA:NAD+ oxidoreductase (EC 1.1.1.35), encoded by contig_5_35675_34839.
- H+ + NADH + 3-Oxoadipyl-CoA -> NAD + (3S)-3-Hydroxyadipyl-CoA in the cytosol. (S)-3-hydroxyacyl-CoA:NAD+ oxidoreductase (EC 1.1.1.35), encoded by contig_5_35675_34839.
- NAD + 3-Hydroxy-5-methylhex-4-enoyl-CoA <-> H+ + NADH + 5-Methyl-3-oxo-4-hexenoyl-CoA in the cytosol. 3-hydroxy-5-methylhex-4-enoyl-CoA:NAD+ oxidoreductase (EC 1.1.1.35), encoded by contig_5_35675_34839.
- NAD + (S)-3-Hydroxyoctadecanoyl-CoA -> H+ + NADH + 3-Oxostearoyl-CoA in the cytosol. 3-hydroxyacyl-CoA dehydrogenase (3-oxooctadecanoyl-CoA) (EC 1.1.1.35), encoded by contig_5_35675_34839.
- CoA + 3-Oxostearoyl-CoA -> H+ + Acetyl-CoA + Palmitoyl-CoA in the cytosol. 3-ketoacyl-CoA thiolase (EC 2.3.1.9, 2.3.1.16), encoded by contig_5_40512_41693 or contig_5_39095_40291.
- NAD + (2R)-3-hydroxy-2-methylpropanoate <-> H+ + NADH + (2S)-2-methyl-3-oxopropanoate in the cytosol. 3-Hydroxy-2-methylpropanoate:NAD+ oxidoreductase (EC 1.1.1.35), encoded by contig_5_35675_34839.

Genes: contig_5_40512_41693, contig_5_39095_40291, contig_5_35675_34839